SRR9275274.asm1 (Gibbons-Lab/2021_microbiome_course_data): genome-scale metabolic model of an organism or community that the file does not name
File SRR9275274.asm1.xml.gz in the GitHub repository Gibbons-Lab/2021_microbiome_course_data.
Description: This model was built with CarveMe version 1.5.1

The model has 2612 reactions, 1600 metabolites and 728 genes. Metabolites by compartment: cytosol 1036, periplasm 282, extracellular space 282.
The model file names no subsystems; reactions are grouped by the subsystem or pathway that their identifiers have in BiGG, VMH, KEGG or MetaCyc, so a group may be only a fragment of its pathway.

Subsystems (reactions, genes):
- Exchange and demand reactions: 276, 0
- Transport, Inner Membrane: 211, 69
- Transport: 156, 82
- Alternate Carbon Metabolism: 135, 118
- Cofactor and Prosthetic Group Biosynthesis: 124, 106
- Nucleotide Salvage Pathway: 120, 56
- Transport, Outer Membrane Porin: 105, 3
- Glycerophospholipid metabolism: 104, 15
- PHAs Metabolism: 94, 3
- Inorganic Ion Transport and Metabolism: 63, 53
- Transport, Outer Membrane: 51, 10
- Amino Acid Metabolism: 51, 23
- Cell Envelope Biosynthesis: 48, 35
- Nucleotide Metabolism: 47, 17
- Reactions with no subsystem: 42, 31
- Transport, extracellular: 37, 30
- Arginine and proline metabolism: 32, 18
- Fatty Acid Metabolism: 32, 11
- Murein Recycling: 30, 16
- Glycolysis / Gluconeogenesis: 29, 49
- Purine and Pyrimidine Biosynthesis: 28, 30
- Methionine Metabolism: 25, 20
- Oxidative Phosphorylation: 23, 32
- Tyrosine, Tryptophan, and Phenylalanine Metabolism: 21, 26
- Valine, leucine, and isoleucine metabolism: 20, 18
- Cofactor and Prosthetic Group Metabolism: 20, 23
- Pyrimidine metabolism: 20, 7
- Folate Metabolism: 19, 21
- Threonine and Lysine Metabolism: 18, 22
- Histidine metabolism: 18, 18
- Cysteine Metabolism: 17, 25
- Pyruvate metabolism: 17, 20
- Amino acids and related molecules: 17, 13
- Transport, solvent extrusion: 16, 6
- Butanoate metabolism: 15, 14
- Membrane Lipid Metabolism: 15, 12
- Citric Acid Cycle: 15, 15
- Nitrogen metabolism: 15, 11
- Glycine and Serine Metabolism: 15, 20
- Pentose phosphate pathway: 15, 20
- Murein Biosynthesis: 13, 6
- Purine metabolism: 12, 6
- Xenobiotic tolerance: 11, 3
- ATP-driven transport: 10, 7
- Starch and sucrose metabolism: 10, 9
- Transport of unknown mechanism: 9, 1
- Alanine and Aspartate Metabolism: 9, 12
- Fructose and mannose metabolism: 8, 8
- Lipid Metabolism: 8, 5
- Iron uptake and metabolism: 8, 4
- Polyprenyl Metabolism: 8, 4
- Valine, leucine and isoleucine degradation: 8, 7
- Glutamate metabolism: 8, 13
- Metabolite Repair: 8, 2
- Alternate Carbon, Levulinate Metabolism: 7, 2
- Carbohydrate Metabolism: 7, 4
- Methylglyoxal Metabolism: 7, 8
- Vitamins and Cofactor Biosynthesis: 7, 4
- Nucleotides: 7, 6
- Carbohydrates and related molecules: 7, 5
- Glycine, serine and threonine metabolism: 7, 8
- NAD Metabolism: 7, 4
- Fatty acid activation: 7, 6
- Central Metabolism: 6, 11
- Nucleotides and nucleic acids: 6, 3
- Transport, ABC system: 6, 6
- Secondary transporters: 6, 6
- Aromatic Compound degradation: 6, 3
- Alternate Carbon and Nitrogen source, Amines and Polyamines Metabolism: 6, 1
- Folate biosynthesis: 6, 4
- Aromatic Compounds Degradation, B Ketoadipate pathway: 5, 0
- Lysine biosynthesis: 5, 5
- Fatty Acid Degradation: 5, 7
- Propanoate metabolism: 5, 4
- Thiamine metabolism: 5, 3
- Stickland Reaction: 5, 3
- Redox Metabolism: 5, 4
- Sulfur metabolism: 5, 3
- Lysine metabolism: 5, 1
- Glyoxylate and dicarboxylate metabolism: 5, 5
- Mannan Metabolism: 5, 2
- Lipids: 4, 6
- Selenoamino acid metabolism: 4, 5
- Alginate biosynthesis: 4, 2
- Heavy Metal Tolerance: 4, 2
- Galactose metabolism: 4, 4
- Membrane bioenergetics: 4, 5
- Glyoxylate Metabolism: 4, 2
- Sterol Biosynthesis: 4, 1
- Fatty acid synthesis: 4, 6
- TCA cycle: 4, 7
- Terpenoid backbone biosynthesis: 4, 3
- Xylan Metabolism: 4, 2
- Energy Production and Conversion: 4, 3
- Anaplerotic Reactions: 4, 4
- Riboflavin metabolism: 3, 4
- Other Amino Acid Metabolism: 3, 2
- Nicotinate and nicotinamide metabolism: 3, 2
- One carbon pool by folate: 3, 4
- Pyrimidine catabolism: 3, 3
- Inositol phosphate metabolism: 3, 3
- Pantothenate and CoA biosynthesis: 2, 2
- Benzoate degradation: 2, 1
- Alternate Carbon, Ascorbate and Aldarate Metabolism: 2, 0
- aminophosphonate metabolism: 2, 2
- Phosphonate and phosphinate metabolism: 2, 2
- Coenzymes and prosthetic groups: 2, 2
- Purine metabolism (De novo): 2, 2
- Phenylalanine, tyrosine and tryptophan biosynthesis: 2, 3
- beta-Alanine metabolism: 2, 3
- Alanine, aspartate and glutamate metabolism: 2, 2
- Oxidoreduction of electron transfer metabolites: 2, 1
- Glucan Metabolism: 2, 2
- Nitrite metabolism: 2, 2
- Channel-type facilitator: 2, 4
- Respiratory chain: 2, 6
- Cell Wall/Membrane/Envelope Metabolism: 2, 2
- Biomass and maintenance functions: 2, 2
- Gluconeogenesis: 2, 0
- Vitamin B6 metabolism: 2, 1
- Inorganic polyphosphates metabolism: 2, 1
- Aminosugar metabolism: 2, 5
- Cofactor and Prosthetic Group Biosynthesis, Thiamine Metabolism: 1, 0
- Pentose and glucuronate interconversions: 1, 1
- Aminosugars metabolism: 1, 0
- Alternate Carbon, Butanediol Metabolism: 1, 1
- Vitamins & Cofactor Biosynthesis: 1, 0
- Amino acid metabolism: Cysteine and Methionine metabolism: 1, 1
- IMP Biosynthesis: 1, 2
- Glycerolipid metabolism: 1, 2
- 1 2 Propanediol Catabolism: 1, 1
- Ubiquinone Biosynthesis: 1, 1
- ARG transport: 1, 1
- Cell Envelope Biosynthesis, Cellulose Metabolism: 1, 1
- Alternate Carbon and Nitrogen source, Nucleotide Metabolism: 1, 0
- Cellulose Metabolism: 1, 1
- Other function: 1, 1
- Alternate Carbon and Nitrogen source, D Amino acids Metabolism: 1, 0
- Pyrimidine Biosynthesis: 1, 1
- Methionine Salvage: 1, 0
- Energy Metabolism: 1, 2
- Phosphate and sulfur: 1, 0
- Cholesterol metabolism: 1, 3
- Vitamin B12 and protoheme metabolism: 1, 1
- Putative Transporters: 1, 0
- Photorespiration/Glyoxylate Degredation: 1, 1
- Alternate Carbon and Nitrogen source, Dipeptide Metabolism: 1, 0
- Calvin cycle/Pentose phosphate pathway: 1, 1
- Glutathione metabolism: 1, 1
- Teichoic acid biosynthesis: 1, 1
- Sulfite metabolism: 1, 0
- Citrate cycle (TCA cycle): 1, 1
- Fatty acid elongation: 1, 5
- Laminarine Metabolism: 1, 2
- Membrane Metabolism: 1, 2
- Photosynthesis: 1, 1
- Cofactor and Prosthetic Group Biosynthesis, Terpenoid backbone biosynthesis: 1, 1
- Cofactor biosynthesis: Folate biosynthesis: 1, 1
- Other: 1, 0
- Ubiquinone and other terpenoid-quinone biosynthesis: 1, 1
- Porphyrin and chlorophyll metabolism: 1, 1
- Phenylalanine metabolism: 1, 0
- Aromatic Compounds Degradation, Phenylacetyl CoA Catabolom: 1, 0
- CoA Biosynthesis: 1, 1
- Translation: 1, 1
- Pyridoxine Metabolism: 1, 1
- Raffinose Metabolism: 1, 1
- ROS Detoxification: 1, 1
- Glycogen and sucrose metabolism: 1, 1
- FUM transport: 1, 1
- Thiamin Biosynthesis: 1, 1
- Tryptophan metabolism: 1, 2

Biomass reaction Biomass reaction: 0.000223 10-Formyltetrahydrofolate + 0.513689 L-Alanine + 0.000223 S-Adenosyl-L-methionine + 0.295792 L-Arginine + 0.241055 L-Asparagine + 0.241055 L-Aspartate + 54.1248 ATP + 0.005205 Calcium + 0.005205 Chloride + 0.000576 Coenzyme A + 0.0001 Co2+ + 0.133508 CTP + 0.000709 Copper + 0.09158 L-Cysteine + 0.026166 DATP + 0.027017 DCTP + 0.027017 DGTP + 0.026166 DTTP + 0.000223 Flavin adenine dinucleotide oxidized + 0.006715 Fe2+ + 0.007808 Iron (Fe3+) + 0.26316 L-Glutamine + 0.26316 L-Glutamate + 0.612638 Glycine + 0.215096 GTP + 48.6015 H2O + 0.094738 L-Histidine + 0.290529 L-Isoleucine + 0.195193 Potassium + 0.450531 L-Leucine + 0.343161 L-Lysine + 0.153686 L-Methionine + 0.008675 Magnesium + 0.000223 5,10-Methylenetetrahydrofolate + 0.000691 Manganese + 0.0001 Menaquinol 8 + 0.001831 Nicotinamide adenine dinucleotide + 0.000447 Nicotinamide adenine dinucleotide phosphate + 0.185265 L-Phenylalanine + 0.221055 L-Proline + 0.000223 Pyridoxal 5'-phosphate + 0.000223 Riboflavin C17H20N4O6 + 0.215792 L-Serine + 0.004338 Sulfate + 0.000223 5,6,7,8-Tetrahydrofolate + 0.000223 Thiamine diphosphate + 0.253687 L-Threonine + 0.056843 L-Tryptophan + 0.137896 L-Tyrosine + 0.1 Undecaprenyl-diphospho-N-acetylmuramoyl-(N-acetylglucosamine)-L-ala-D-glu-meso-2,6-diaminopimeloyl-D-ala-D-ala + 0.144104 UTP + 0.423162 L-Valine + 0.000341 Zinc => 53.95 ADP + 53.95 H+ + 53.9457 Phosphate + 0.773903 Diphosphate